Pentose phosphate pathway in Chlamydia trachomatis L2/434/Bu(f)
Subsystem of Path2Models BMID000000142811, a genome-scale metabolic model of Chlamydia trachomatis L2/434/Bu(f). It holds 13 reactions and 10 genes.
The model assigns no subsystems; reactions are grouped by the KEGG pathway of their KEGG reaction, so a group may be only a fragment of its pathway. Arrows are two-way because the pipeline did not curate directions.

1. D-fructose-1,6-bisphosphate D-glyceraldehyde-3-phosphate-lyase (glycerone-phosphate-forming) (MNXR2184_i), EC 4.1.2.13
   D-fructofuranose 1,6-bisphosphate(4-) ⇌ D-glyceraldehyde 3-phosphate + glycerone phosphate  (intracellular)
   Genes: MetaCyc_GJU4_226_MONOMER

2. sedoheptulose-7-phosphate:D-glyceraldehyde-3-phosphate glyceronetransferase (MNXR35645_i), EC 2.2.1.2
   D-erythrose 4-phosphate(2-) + beta-D-fructofuranose 6-phosphate(2-) ⇌ sedoheptulose 7-phosphate(2-) + D-glyceraldehyde 3-phosphate  (intracellular)
   Genes: MetaCyc_GJU4_327_MONOMER

3. D-Fructose 6-phosphate:D-glyceraldehyde-3-phosphate glycolaldehyde transferase (MNXR35646_i), EC 2.2.1.1
   D-xylulose 5-phosphate(2-) + D-erythrose 4-phosphate(2-) ⇌ D-glyceraldehyde 3-phosphate + beta-D-fructofuranose 6-phosphate(2-)  (intracellular)
   Genes: MetaCyc_GJU4_798_MONOMER

4. Sedoheptulose-7-phosphate:D-glyceraldehyde-3-phosphate glycolaldehyde transferase (MNXR56324_i), EC 2.2.1.1
   sedoheptulose 7-phosphate(2-) + D-glyceraldehyde 3-phosphate ⇌ D-xylulose 5-phosphate(2-) + D-ribose 5-phosphate  (intracellular)
   Genes: MetaCyc_GJU4_798_MONOMER

5. D-ribose-5-phosphate aldose-ketose-isomerase (MNXR55894_i), EC 5.3.1.20, 5.3.1.6
   D-ribulose 5-phosphate(2-) ⇌ D-ribose 5-phosphate  (intracellular)
   Genes: MetaCyc_GJU4_224_MONOMER

6. D-Ribulose-5-phosphate 3-epimerase (MNXR4653_i), EC 5.1.3.1
   D-xylulose 5-phosphate(2-) ⇌ D-ribulose 5-phosphate(2-)  (intracellular)
   Genes: MetaCyc_GJU4_125_MONOMER

7. 6-phospho-D-gluconate:NADP+ 2-oxidoreductase (decarboxylating) (MNXR2793_i), EC 1.1.1.-, 1.1.1.44
   CO(2) + D-ribulose 5-phosphate(2-) + NADPH ⇌ 6-phosphonatooxy-D-gluconate + NADP(+)  (intracellular)
   Genes: MetaCyc_GJU4_67_MONOMER

8. 6-Phospho-D-glucono-1,5-lactone lactonohydrolase (MNXR4190_i), EC 3.1.1.31
   H2O + 6-O-phosphono-D-glucono-1,5-lactone ⇌ H(+) + 6-phosphonatooxy-D-gluconate  (intracellular)
   Genes: MetaCyc_GJU4_195_MONOMER

9. D-glucose-6-phosphate:NADP+ 1-oxidoreductase (MNXR2456_i), EC 1.1.1.49
   H(+) + 6-O-phosphono-D-glucono-1,5-lactone + NADPH ⇌ NADP(+) + beta-D-glucose 6-phosphate(2-)  (intracellular)
   Genes: MetaCyc_GJU4_194_MONOMER

10. alpha-D-Glucose 6-phosphate ketol-isomerase (MNXR6501_i), EC 5.1.3.15, 5.3.1.9
   alpha-D-glucose 6-phosphate(2-) ⇌ beta-D-glucose 6-phosphate(2-)  (intracellular)

11. D-glyceraldehyde 3-phosphate:NADP+ oxidoreductase (MNXR6972_i), EC 1.2.1.9
   H2O + NADP(+) + D-glyceraldehyde 3-phosphate ⇌ 2 H(+) + 3-phospho-D-glycerate + NADPH  (intracellular)
   Genes: MetaCyc_GJU4_536_MONOMER

12. alpha-D-Glucose 6-phosphate ketol-isomerase (MNXR35757_i), EC 5.3.1.9
   beta-D-fructofuranose 6-phosphate(2-) ⇌ alpha-D-glucose 6-phosphate(2-)  (intracellular)
   Genes: MetaCyc_GJU4_399_MONOMER

13. D-Fructose-1,6-bisphosphate 1-phosphohydrolase (MNXR39683_i), EC 3.1.3.11
   H2O + D-fructofuranose 1,6-bisphosphate(4-) ⇌ beta-D-fructofuranose 6-phosphate(2-) + phosphate  (intracellular)